Methylocystis_sp (SergioBordel/ModelsMethanotrophs): Taurine and hypotaurine metabolism
Organism: an organism or community that the file does not name
4 reactions and 6 genes.
The model file names no subsystems; reactions are grouped by the subsystem or pathway that their identifiers have in BiGG, VMH, KEGG or MetaCyc, so a group may be only a fragment of its pathway.

- H+ + L-Cysteate -> CO2 + Taurine in the cytosol_0. 3 Sulfo L alanine carboxy lyase taurine forming (EC 4.1.1.-, 4.1.1.15, 4.1.1.29), encoded by 6666666.293523.peg.2244.
- L-Arginine + Taurine <-> Ornithine + Taurocyamine in the cytosol_0. L-arginine:taurine amidinotransferase (EC 2.1.4.1), encoded by 6666666.293523.peg.2634 or 6666666.293523.peg.2324.
- ATP + Acetate -> ADP + Acetylphosphate in the cytosol_0. ATP:acetate phosphotransferase (EC 2.7.2.1, 2.7.2.15), encoded by 6666666.293523.peg.468.
- Phosphate + Acetyl-CoA -> CoA + Acetylphosphate in the cytosol_0. acetyl CoA phosphate acetyltransferase (EC 2.3.1.8), encoded by 6666666.293523.peg.3503 or 6666666.293523.peg.109.